Pathway: Mannose type O-glycan biosynthesis - Bradyrhizobium sp. C-145
KEGG pathway braz00515
Organism: Bradyrhizobium sp. C-145 (Prokaryotes > Bacteria > Alphaproteobacteria > Bradyrhizobium)
Derived from the reference map by orthology, which does not show that the pathway is active here.
Class: Metabolism > Glycan biosynthesis and metabolism

Biosynthesis of mammalian O-mannosyl glycans is initiated by the transfer of mannose from mannose-P-Dol to serine or threonine residue, followed by extensions with N-acetylglucosamine (GlcNAc) and galactose (Gal) to generate core M1, M2 and M3 glycans. Core M1 and M2 glycans can then be further attached by fucose residues, sialic acid terminals and sulfatded glucuroinc acid terminals. Core M3 glycan is involved in the synthesis of alpha-dystroglycan, a heavily glycosylated protein found in muscle and brain tissues. Core M3 glycan contains a tandem repeat of ribitol 5-phosphate (Rbo5P) and -alpha3-GlcA-beta3-Xyl- repeating structures. Defects of genes encoding core glycans and modified core M3 glycans are associated with various congenital diseases, such as muscular dystrophies caused by reduced O-mannosylation of alpha-dystroglycan in skeletal muscles.

Reactions:
  Dolichyl phosphate D-mannose + [Protein]-L-serine => (Man)1 (Ser/Thr)1. Dolichyl phosphate D-mannose + [Protein]-L-serine <=> Dolichyl phosphate + G13027 (R07620, EC 2.4.1.109). Catalysed by dolichyl-phosphate-mannose-protein mannosyltransferase: LRP30_09900.
